Published model iAF692: Alanine and Aspartate Metabolism
Organism: an organism that the file does not name
5 reactions and 5 genes.
The model file names no subsystems; reactions are grouped by the subsystem or pathway that their identifiers have in BiGG, VMH, KEGG or MetaCyc, so a group may be only a fragment of its pathway.

1. L-alanine transaminase, EC 2.6.1.2
   2-Oxoglutarate + L-Alanine ⇌ L-Glutamate + Pyruvate  (cytosol)
   Genes: Mbar_A1546

2. aspartate transaminase, EC 2.6.1.1
   2-Oxoglutarate + L-Aspartate ⇌ L-Glutamate + Oxaloacetate  (cytosol)
   Genes: Mbar_A2080

3. aspartate-semialdehyde dehydrogenase, irreversible
   4-Phospho-L-aspartate + H+ + Nicotinamide adenine dinucleotide phosphate - reduced → L-Aspartate 4-semialdehyde + Nicotinamide adenine dinucleotide phosphate + Phosphate  (cytosol)
   Genes: Mbar_A0760

4. L-asparaginase, EC 3.5.1.1, 3.5.1.38, 3.5.5.4
   L-Asparagine + H2O → L-Aspartate + Ammonium  (cytosol)
   Genes: Mbar_A0003

5. asparagine synthase (glutamine-hydrolysing), EC 6.3.5.4
   L-Aspartate + ATP + L-Glutamine + H2O → AMP + L-Asparagine + L-Glutamate + H+ + Diphosphate  (cytosol)
   Genes: Mbar_A2257